Methylobacillus flagellatus KT SEED model (ModelSEED/ProjectNotebooks): Heme and Siroheme Biosynthesis
Organism: Methylobacillus flagellatus KT
10 reactions and 10 genes.

1. 5-Aminolevulinate hydro-lyase(adding 5-aminolevulinate and (rxn00029), EC 4.2.1.24
   2 5-Aminolevulinate → 2 H2O + H+ + Porphobilinogen  (cytosol)
   Genes: peg.2493

2. Porphobilinogen ammonia-lyase (polymerizing) (rxn00060), EC 2.5.1.61
   H2O + 4 Porphobilinogen → 4 NH3 + Hydroxymethylbilane  (cytosol)
   Genes: peg.37

3. Hydroxymethylbilane hydro-lyase(cyclizing) (rxn02264), EC 4.2.1.75
   Hydroxymethylbilane ⇌ H2O + UroporphyrinogenIII  (cytosol)
   Genes: peg.36

4. Uroporphyrinogen-III carboxy-lyase (rxn02288), EC 4.1.1.37
   4 H+ + UroporphyrinogenIII ⇌ 4 CO2 + CoproporphyrinogenIII  (cytosol)
   Genes: peg.2703

5. Coproporphyrinogen:oxygen oxidoreductase(decarboxylating) (rxn02303), EC 1.3.3.3
   O2 + 2 H+ + CoproporphyrinogenIII ⇌ 2 H2O + 2 CO2 + ProtoporphyrinogenIX  (cytosol)
   Genes: peg.345

6. S-Adenosyl-L-methionine:uroporphyrin-III C-methyltransferase (rxn02287), EC 2.1.1.107
   2 S-Adenosyl-L-methionine + UroporphyrinogenIII ⇌ 2 S-Adenosyl-homocysteine + 2 H+ + Precorrin 2  (cytosol)
   Genes: peg.321 or peg.654

7. Uroporphyrinogen I carboxy-lyase (rxn03384), EC 4.1.1.37
   4 H+ + UroporphyrinogenI ⇌ 4 CO2 + CoproporphyrinogenI  (cytosol)
   Genes: peg.2703

8. L-glutamate-semialdehyde: NADP+ (rxn06591), EC 1.2.1.70
   NADPH + H+ + L-Glutamyl-tRNA-Glu ⇌ NADP + L-Glutamate1-semialdehyde + tRNA-Glu  (cytosol)
   Genes: peg.2501

9. (S)-4-Amino-5-oxopentanoate 4,5-aminomutase (rxn01629), EC 5.4.3.8
   5-Aminolevulinate ⇌ L-Glutamate1-semialdehyde  (cytosol)
   Genes: peg.2701

10. Protoporphyrin ferro-lyase (rxn00224), EC 4.99.1.1
   Protoporphyrin + Fe2+ ⇌ Heme + 2 H+  (cytosol)
   Genes: peg.774

Genes: peg.2493, peg.36, peg.2703, peg.37, peg.345, peg.2501, peg.321, peg.654, peg.774, peg.2701